Peptidoglycan biosynthesis in Klebsiella aerogenes (metagenomic species pangenome msp_0157)
Subsystem of Gut microbiome atlas model msp_0157, a genome-scale metabolic model of Klebsiella aerogenes (metagenomic species pangenome msp_0157). It holds 11 reactions.
The model file names no subsystems; reactions are grouped by the subsystem or pathway that their identifiers have in BiGG, VMH, KEGG or MetaCyc, so a group may be only a fragment of its pathway.

1. UDP-N-acetylmuramoyl-L-alanyl-D-glutamyl-L-lysine:alanyl-D-alanine, EC 6.3.2.10
   ATP + Ala-Ala + UDP-N-acetylmuramoyl-L-alanyl-D-glutamyl-L-lysine → ADP + Phosphate + H+ + UDP-N-acetylmuramoyl-L-alanyl-D-glutamyl-L-lysyl-D-alanyl-D-alanine  (cytosol)

2. UDP-N-acetylmuramoyl-L-alanyl-D-glutamyl-L-lysine:alanyl-D-alanine, EC 6.3.2.10
   ATP + Ala-Ala + UDP-N-acetylmuramoyl-L-alanyl-gamma-D-glutamyl-L-lysine → ADP + Phosphate + H+ + UDPMurAc(oyl-L-Ala-D-gamma-Glu-L-Lys-D-Ala-D-Ala)  (cytosol)

3. UDPMurAc(oyl-L-Ala-D-gamma-Glu-L-Lys-D-Ala-D-Ala):undecaprenyl-, EC 2.7.8.13
   Undecaprenylphosphate + UDPMurAc(oyl-L-Ala-D-gamma-Glu-L-Lys-D-Ala-D-Ala) ⇌ UMP + MurAc(oyl-L-Ala-D-gamma-Glu-L-Lys-D-Ala-D-Ala)-diphospho- undecaprenol  (cytosol)

4. UDPMurAc(oyl-L-Ala-D-gamma-Glu-L-Lys-D-Ala-D-Ala):undecaprenyl-, EC 2.7.8.13
   Undecaprenylphosphate + UDP-N-acetylmuramoyl-L-alanyl-D-glutamyl-6-carboxy-L-lysyl-D-alanyl- D-alanine ⇌ UMP + Undecaprenyl-diphospho-N-acetylmuramoyl-L-alanyl-D-glutamyl-meso-2-6-diaminopimeloyl-D-alanyl-D-alanine  (cytosol)

5. UDP-N-acetylglucosamine-N-acetylmuramyl-(pentapeptide)pyrophosphoryl-undecaprenol N-acetylglucosamine transferase, EC 2.4.1.227
   UDP-N-acetylglucosamine + Undecaprenyl-diphospho-N-acetylmuramoyl-L-alanyl-D-glutamyl-meso-2-6-diaminopimeloyl-D-alanyl-D-alanine ⇌ UDP + Undecaprenyl-diphospho-N-acetylmuramoyl--N-acetylglucosamine-L-ala-D-glu-meso-2-6-diaminopimeloyl-D-ala-D-ala  (cytosol)

6. UDP-N-acetylglucosamine-N-acetylmuramyl-(pentapeptide)pyrophosphoryl-undecaprenol N-acetylglucosamine transferase, EC 2.4.1.227
   UDP-N-acetylglucosamine + MurAc(oyl-L-Ala-D-gamma-Glu-L-Lys-D-Ala-D-Ala)-diphospho- undecaprenol ⇌ UDP + Undecaprenyl-diphospho-N-acetylmuramoyl-(N-acetylglucosamine)-L-alanyl-gamma-D-glutamyl-L-lysyl-D-alanyl-D-alanine  (cytosol)

7. Undecaprenyl-diphospho-N-acetylmuramoyl-(N-acetylglucosamine)-, EC 6.3.1.2
   ATP + NH3 + Undecaprenyl-diphospho-N-acetylmuramoyl-(N-acetylglucosamine)-L-alanyl-gamma-D-glutamyl-L-lysyl-D-alanyl-D-alanine → ADP + Phosphate + H+ + Undecaprenyl-diphospho-N-acetylmuramoyl-(N-acetylglucosamine)-L-alanyl-D-isoglutaminyl-L-lysyl-D-alanyl-D-alanine  (cytosol)

8. glycyl-tRNA:undecaprenyl-diphospho-N-acetylmuramoyl-(N-acetylglucosamine)-L-alanyl-D-isoglutaminyl-L-lysyl-D-alanyl-D-alanine N6-glycyltransferase, EC 2.3.2.-
   Undecaprenyl-diphospho-N-acetylmuramoyl-(N-acetylglucosamine)-L-alanyl-D-isoglutaminyl-L-lysyl-D-alanyl-D-alanine + Glycyl-tRNA(Gly) ⇌ tRNA(Gly) + Und-PP-MurNAc-(GlcNAc)-L-Ala-D-isoglutaminyl-L-Lys-(Gly)-D-Ala-D-Ala  (cytosol)

9. L-alanyl-tRNA:undecaprenyl-diphospho-N-acetylmuramoyl-(N-acetylglucosamine)-L-alanyl-gamma-D-glutamyl-L-lysyl-D-alanyl-D-alanine N6-alanyltransferase, EC 2.3.2.10
   Undecaprenyl-diphospho-N-acetylmuramoyl-(N-acetylglucosamine)-L-alanyl-gamma-D-glutamyl-L-lysyl-D-alanyl-D-alanine + L-Alanyl-tRNA ⇌ tRNA(Ala) + Undecaprenyl-diphospho-N-acetylmuramoyl-(N-acetylglucosamine)-L-alanyl-gamma-D-glutamyl-L-lysyl-(L-alanyl)-D-alanyl-D-alanine  (cytosol)

10. ATP:undecaprenol phosphotransferase, EC 2.7.1.66
   ATP + Undecaprenol → ADP + Undecaprenylphosphate  (cytosol)

11. Undecaprenyl-diphosphate phosphohydrolase, EC 3.6.1.27
   H2O + Bactoprenyl diphosphate → Phosphate + H+ + Undecaprenylphosphate  (cytosol)